Glyoxylate and dicarboxylate metabolism - Micromonospora sp. L5
KEGG pathway mil00630
Organism: Micromonospora sp. L5 (Prokaryotes > Bacteria > Actinomycetota > Micromonospora)
Derived from the reference map by orthology, which does not show that the pathway is active here.
Class: Metabolism > Carbohydrate metabolism

[Glyoxylate cycle (module M00012, partly present)]
Step 1: Acetyl-CoA + Oxaloacetate <=> Citrate. Citrate + CoA <=> Acetyl-CoA + H2O + Oxaloacetate (R00351, EC 2.3.3.1). Catalysed by citrate synthase: ML5_0706, ML5_5549.
Step 2: Citrate <=> cis-Aconitate. Citrate <=> cis-Aconitate + H2O (R01325, EC 4.2.1.3). Catalysed by aconitate hydratase A / 2-methylisocitrate dehydratase: ML5_4033.
Step 3: cis-Aconitate <=> Isocitrate. Isocitrate <=> cis-Aconitate + H2O (R01900, EC 4.2.1.3). Catalysed by aconitate hydratase A / 2-methylisocitrate dehydratase: ML5_4033.
Step 4: Isocitrate => Glyoxylate. Reaction R00479. No gene is listed for this step.
Step 5: Acetyl-CoA + Glyoxylate => (S)-Malate. Reaction R00472 or R00473 then R10612. No gene is listed for this step.
Step 6: (S)-Malate <=> Oxaloacetate. (S)-Malate + NAD+ <=> Oxaloacetate + NADH + H+ (R00342, EC 1.1.1.37). Catalysed by malate dehydrogenase: ML5_0476.

[Further reactions]
- Acetyl-CoA => Acetoacetyl-CoA. 2 Acetyl-CoA <=> CoA + Acetoacetyl-CoA (R00238, EC 2.3.1.9). Catalysed by acetyl-CoA C-acetyltransferase: ML5_0190, ML5_1158, ML5_2246, ML5_3212, ML5_4640.
- (2S)-Ethylmalonyl-CoA <=> (2R)-Ethylmalonyl-CoA (R09979, EC 5.1.99.1). Catalysed by methylmalonyl-CoA/ethylmalonyl-CoA epimerase: ML5_3211.
- (2R)-Ethylmalonyl-CoA <=> (2S)-Methylsuccinyl-CoA (R09292, EC 5.4.99.63). Catalysed by ethylmalonyl-CoA mutase: ML5_3195.
- Propanoyl-CoA => (S)-Methylmalonyl-CoA. ATP + Propanoyl-CoA + HCO3- <=> ADP + Orthophosphate + (S)-Methylmalonyl-CoA (R01859, EC 6.4.1.3). Catalysed by acetyl-CoA/propionyl-CoA/long-chain acyl-CoA carboxylase, biotin carboxylase, biotin carboxyl carrier protein: ML5_1073; propionyl-CoA/long-chain acyl-CoA carboxylase carboxyl transferase subunit: ML5_1092.
- (S)-Methylmalonyl-CoA => (R)-Methylmalonyl-CoA. (R)-Methylmalonyl-CoA <=> (S)-Methylmalonyl-CoA (R02765, EC 5.1.99.1). Catalysed by methylmalonyl-CoA/ethylmalonyl-CoA epimerase: ML5_3211.
- (R)-Methylmalonyl-CoA <=> Succinyl-CoA (R00833, EC 5.4.99.2). Catalysed by methylmalonyl-CoA mutase, N-terminal domain: ML5_1053.
- 2-Phosphoglycolate => Glycolate. 2-Phosphoglycolate + H2O <=> Glycolate + Orthophosphate (R01334, EC 3.1.3.18). Catalysed by phosphoglycolate phosphatase: ML5_0689.
- Glycolate + Oxygen <=> Glyoxylate + Hydrogen peroxide (R00475, EC 1.1.3.15). Catalysed by glycolate dehydrogenase FAD-linked subunit: ML5_2751; glycolate dehydrogenase FAD-binding subunit: ML5_0302.
- Hydrogen peroxide => Oxygen. 2 Hydrogen peroxide <=> Oxygen + 2 H2O (R00009, EC 1.11.1.6). Catalysed by catalase: ML5_2151.
- Glyoxylate + L-Glutamate => 2-Oxoglutarate + Glycine. Glycine + 2-Oxoglutarate <=> Glyoxylate + L-Glutamate (R00372, EC 2.6.1.-). Catalysed by 2-aminoadipate transaminase: ML5_6135, ML5_6250.
- Glyoxylate => Glycine. L-Alanine + Glyoxylate <=> Pyruvate + Glycine (R00369, EC 2.6.1.-). Catalysed by 2-aminoadipate transaminase: ML5_6135, ML5_6250.
- Glycine => L-Serine. 5,10-Methylenetetrahydrofolate + Glycine + H2O <=> Tetrahydrofolate + L-Serine (R00945, EC 2.1.2.1). Catalysed by glycine hydroxymethyltransferase: ML5_3170, ML5_4368, ML5_4926.
- Glycine => Ammonia. Glycine + Tetrahydrofolate + NAD+ <=> 5,10-Methylenetetrahydrofolate + Ammonia + CO2 + NADH + H+ (R01221, EC 1.4.1.27). Catalysed by glycine cleavage system P protein (glycine dehydrogenase): ML5_5185; dihydrolipoyl dehydrogenase: ML5_3701; glycine cleavage system T protein (aminomethyltransferase): ML5_3704, ML5_4366; glycine cleavage system H protein: ML5_4367, ML5_5175.
- Oxalate => Formate. Oxalate <=> Formate + CO2 (R00522, EC 4.1.1.2). Catalysed by oxalate decarboxylase: ML5_3120.
- Formate <=> CO2. Formate + NAD+ <=> H+ + CO2 + NADH (R00519, EC 1.17.1.9). Catalysed by formate dehydrogenase major subunit: ML5_5155; formate dehydrogenase iron-sulfur subunit: ML5_5156.
- 2-Oxoglutarate + Glyoxylate => 2-Hydroxy-3-oxoadipate. 2-Hydroxy-3-oxoadipate + CO2 <=> 2-Oxoglutarate + Glyoxylate (R00474, EC 2.2.1.5). Catalysed by multifunctional 2-oxoglutarate metabolism enzyme: ML5_3070.
- Glycolate => Glyoxylate. Glycolate + Acceptor <=> Glyoxylate + Reduced acceptor (R00476, EC 1.1.99.14). Catalysed by glycolate dehydrogenase FAD-linked subunit: ML5_2751; glycolate dehydrogenase FAD-binding subunit: ML5_0302.
- L-Glutamate => L-Glutamine. ATP + L-Glutamate + Ammonia <=> ADP + Orthophosphate + L-Glutamine (R00253, EC 6.3.1.2). Catalysed by glutamine synthetase: ML5_1710, ML5_3666, ML5_3680, ML5_5701.
- D-Glycerate => 2-Phospho-D-glycerate. D-Glycerate + ATP <=> 2-Phospho-D-glycerate + ADP (R08572, EC 2.7.1.165). Catalysed by glycerate 2-kinase: ML5_3725.
- Acetate => Acetyl-CoA. ATP + Acetate + CoA <=> AMP + Diphosphate + Acetyl-CoA (R00235, EC 6.2.1.1). Catalysed by acetyl-CoA synthetase: ML5_0403.
- 4-Hydroxy-2-oxoglutarate <=> Pyruvate + Glyoxylate (R00470, EC 4.1.3.42). Catalysed by 2-dehydro-3-deoxyphosphogluconate aldolase / (4S)-4-hydroxy-2-oxoglutarate aldolase: ML5_4857.
- N-Formylderivatives => Formate. Formamide + H2O <=> Formate + Ammonia (R00524, EC 3.5.1.49). Catalysed by formamidase: ML5_2040.

[Modules complete in this genome]
- Glycine cleavage system (M00621)
